thyroid hormone metabolism II (via conjugation and/or degradation) in an organism or community that the file does not name
Subsystem of Ectocarpus_Saccharina_orthofinder (natJimenez/eukaryo_methods), a genome-scale metabolic model of an organism or community that the file does not name. It holds 10 reactions and 20 genes.

reaction | equation | compartment | EC | gene rule | PMID
glucuronosyltransferase | L-thyroxine + UDP-α-D-glucuronate -> L-thyroxine phenolic β-D-glucuronide + UDP + H+ | cytosol | - | (CBN78143.1) or (CBN74915.1) or (CBJ30355.1) or (CBN75267.1) or (CBN78292.1 and CBJ26480.1) or (CBN75567.1) or (CBN80300.1) or (CBN78292.1 and CBJ26480.1) or (CBJ48876.1 and CBJ48874.1 and CBJ48880.1 and CBJ48877.1) or (CBJ31824.1) or (CBN78292.1 and CBJ26480.1) or (CBJ48876.1 and CBJ48874.1 and CBJ48880.1 and CBJ48877.1) or (CBN79165.1) or (CBN77257.1) or (CBJ25879.1) or (CBN78292.1 and CBJ26480.1) | -
glucuronosyltransferase | UDP-α-D-glucuronate + 3,5,3'-triiodo-L-thyronine -> 3,5,3'-triiodo-L-thyronine phenolic β-D-glucuronide + UDP + H+ | cytosol | - | (CBN78143.1) or (CBN74915.1) or (CBJ30355.1) or (CBN75267.1) or (CBN78292.1 and CBJ26480.1) or (CBN75567.1) or (CBN80300.1) or (CBN78292.1 and CBJ26480.1) or (CBJ48876.1 and CBJ48874.1 and CBJ48880.1 and CBJ48877.1) or (CBJ31824.1) or (CBN78292.1 and CBJ26480.1) or (CBJ48876.1 and CBJ48874.1 and CBJ48880.1 and CBJ48877.1) or (CBN79165.1) or (CBN77257.1) or (CBJ25879.1) or (CBN78292.1 and CBJ26480.1) | -
glucuronosyltransferase | L-thyroxine + UDP-α-D-glucuronate -> L-thyroxine acyl β-D-glucuronide + UDP + H+ | cytosol | - | (CBN78143.1) or (CBN74915.1) or (CBJ30355.1) or (CBN75267.1) or (CBN78292.1 and CBJ26480.1) or (CBN75567.1) or (CBN80300.1) or (CBN78292.1 and CBJ26480.1) or (CBJ48876.1 and CBJ48874.1 and CBJ48880.1 and CBJ48877.1) or (CBJ31824.1) or (CBN78292.1 and CBJ26480.1) or (CBJ48876.1 and CBJ48874.1 and CBJ48880.1 and CBJ48877.1) or (CBN79165.1) or (CBN77257.1) or (CBJ25879.1) or (CBN78292.1 and CBJ26480.1) | -
glucuronosyltransferase | UDP-α-D-glucuronate + 3,5,3'-triiodo-L-thyronine -> UDP + H+ + 3,5,3'-triiodo-L-thyronine acyl β-D-glucuronide | cytosol | - | (CBN78143.1) or (CBN74915.1) or (CBJ30355.1) or (CBN75267.1) or (CBN78292.1 and CBJ26480.1) or (CBN75567.1) or (CBN80300.1) or (CBN78292.1 and CBJ26480.1) or (CBJ48876.1 and CBJ48874.1 and CBJ48880.1 and CBJ48877.1) or (CBJ31824.1) or (CBN78292.1 and CBJ26480.1) or (CBJ48876.1 and CBJ48874.1 and CBJ48880.1 and CBJ48877.1) or (CBN79165.1) or (CBN77257.1) or (CBJ25879.1) or (CBN78292.1 and CBJ26480.1) | -
L-thyroxine sulfotransferase | 3'-phosphoadenylyl-sulfate + L-thyroxine -> thyroxine sulfate + adenosine 3',5'-bisphosphate + H+ | cytosol | - | CBJ33197.1 and CBN74444.1 and CBN79302.1 and CBJ33050.1 | -
aryl sulfotransferase | 3,5,3'-triiodo-L-thyronine + 3'-phosphoadenylyl-sulfate -> adenosine 3',5'-bisphosphate + H+ + triiodothyronine sulfate | cytosol | - | CBJ33197.1 and CBN74444.1 and CBN79302.1 and CBJ33050.1 | -
glucuronosyltransferase | UDP-α-D-glucuronate + tetraiodothyroacetate -> tetraiodothyroacetate ether glucuronide + UDP + H+ | cytosol | - | (CBN78143.1) or (CBN74915.1) or (CBJ30355.1) or (CBN75267.1) or (CBN78292.1 and CBJ26480.1) or (CBN75567.1) or (CBN80300.1) or (CBN78292.1 and CBJ26480.1) or (CBJ48876.1 and CBJ48874.1 and CBJ48880.1 and CBJ48877.1) or (CBJ31824.1) or (CBN78292.1 and CBJ26480.1) or (CBJ48876.1 and CBJ48874.1 and CBJ48880.1 and CBJ48877.1) or (CBN79165.1) or (CBN77257.1) or (CBJ25879.1) or (CBN78292.1 and CBJ26480.1) | -
glucuronosyltransferase | tetraiodothyroacetate + UDP-α-D-glucuronate -> tetraiodothyroacetate ester glucuronide + UDP | cytosol | - | (CBN78143.1) or (CBN74915.1) or (CBJ30355.1) or (CBN75267.1) or (CBN78292.1 and CBJ26480.1) or (CBN75567.1) or (CBN80300.1) or (CBN78292.1 and CBJ26480.1) or (CBJ48876.1 and CBJ48874.1 and CBJ48880.1 and CBJ48877.1) or (CBJ31824.1) or (CBN78292.1 and CBJ26480.1) or (CBJ48876.1 and CBJ48874.1 and CBJ48880.1 and CBJ48877.1) or (CBN79165.1) or (CBN77257.1) or (CBJ25879.1) or (CBN78292.1 and CBJ26480.1) | -
glucuronosyltransferase | UDP-α-D-glucuronate + 3,3',5-triiodothyroacetate -> triiodothyroacetate ester glucuronide + UDP | cytosol | - | (CBN78143.1) or (CBN74915.1) or (CBJ30355.1) or (CBN75267.1) or (CBN78292.1 and CBJ26480.1) or (CBN75567.1) or (CBN80300.1) or (CBN78292.1 and CBJ26480.1) or (CBJ48876.1 and CBJ48874.1 and CBJ48880.1 and CBJ48877.1) or (CBJ31824.1) or (CBN78292.1 and CBJ26480.1) or (CBJ48876.1 and CBJ48874.1 and CBJ48880.1 and CBJ48877.1) or (CBN79165.1) or (CBN77257.1) or (CBJ25879.1) or (CBN78292.1 and CBJ26480.1) | -
glucuronosyltransferase | UDP-α-D-glucuronate + 3,3',5-triiodothyroacetate -> triiodothyroacetate ether glucuronide + UDP + H+ | cytosol | - | (CBN78143.1) or (CBN74915.1) or (CBJ30355.1) or (CBN75267.1) or (CBN78292.1 and CBJ26480.1) or (CBN75567.1) or (CBN80300.1) or (CBN78292.1 and CBJ26480.1) or (CBJ48876.1 and CBJ48874.1 and CBJ48880.1 and CBJ48877.1) or (CBJ31824.1) or (CBN78292.1 and CBJ26480.1) or (CBJ48876.1 and CBJ48874.1 and CBJ48880.1 and CBJ48877.1) or (CBN79165.1) or (CBN77257.1) or (CBJ25879.1) or (CBN78292.1 and CBJ26480.1) | -

Genes: CBN78143.1, CBN74915.1, CBJ30355.1, CBN75267.1, CBN78292.1, CBJ26480.1, CBN75567.1, CBN80300.1, CBJ48876.1, CBJ48874.1, CBJ48880.1, CBJ48877.1, CBJ31824.1, CBN79165.1, CBN77257.1, CBJ25879.1, CBJ33197.1, CBN74444.1, CBN79302.1, CBJ33050.1